One subsystem of YH_bin_26_pep (JianfengLiu1/Biohydrogen_GEMs_iMeta), a genome-scale metabolic model of an organism or community that the file does not name: 24 reactions and 16 genes.
The model file names no subsystems; reactions are grouped by the subsystem or pathway that their identifiers have in BiGG, VMH, KEGG or MetaCyc, so a group may be only a fragment of its pathway.

reaction | equation | compartment | EC | gene rule | PMID
ATP synthase (four protons for one ATP) (periplasm) | ADP [cytosol] + 4 H+ [periplasm] + Phosphate [cytosol] ⇌ ATP [cytosol] + H2O [cytosol] + 3 H+ [cytosol] | several | 3.6.3.14 | YH_bin_26_GM000212 | -
Cytochrome oxidase bd (ubiquinol-8: 2 protons) | 2 H+ [cytosol] + 0.5 O2 [cytosol] + Ubiquinol-8 [cytosol] → H2O [cytosol] + 2 H+ [extracellular space] + Ubiquinone-8 [cytosol] | several | - | YH_bin_26_GM000561 | -
Cytochrome oxidase bd (ubiquinol-8: 2 protons) (periplasm) | 2 H+ [cytosol] + 0.5 O2 [cytosol] + Ubiquinol-8 [cytosol] → H2O [cytosol] + 2 H+ [periplasm] + Ubiquinone-8 [cytosol] | several | - | YH_bin_26_GM000561 | -
Formate dehydrogenase (quinone-8) (periplasm) | Formate [periplasm] + 2 H+ [cytosol] + Ubiquinone-8 [cytosol] → CO2 [periplasm] + H+ [periplasm] + Ubiquinol-8 [cytosol] | several | - | YH_bin_26_GM001292 | -
Formate dehydrogenase (quinone-8) (periplasm) | Formate [periplasm] + 2 H+ [cytosol] + Ubiquinone-8 [cytosol] → CO2 [cytosol] + H+ [periplasm] + Ubiquinol-8 [cytosol] | several | 1.2.2.1 | YH_bin_26_GM001292 | -
Glycerol-3-phosphate dehydrogenase (ubiquinone-8) | Glycerol 3-phosphate + Ubiquinone-8 → Dihydroxyacetone phosphate + Ubiquinol-8 | cytosol | - | YH_bin_26_GM000915 or (YH_bin_26_GM001756 and YH_bin_26_GM001758) or (YH_bin_26_GM001757 and YH_bin_26_GM001758) or (YH_bin_26_GM001756 and YH_bin_26_GM001757 and YH_bin_26_GM001758) | -
Hydrogenase (ubiquinone-8: 2 protons) (periplasm) | Hydrogen [cytosol] + 2 H+ [cytosol] + Ubiquinone-8 [cytosol] → 2 H+ [periplasm] + Ubiquinol-8 [cytosol] | several | - | YH_bin_26_GM000820 or (YH_bin_26_GM001408 and YH_bin_26_GM001409) | -
NADPH Quinone Reductase (Ubiquinone-8) | H+ + NADPH + Ubiquinone-8 → NADP+ + Ubiquinol-8 | cytosol | - | YH_bin_26_GM001885 | -
NAD transhydrogenase | NAD+ + NADPH → NADH + NADP+ | cytosol | 1.6.1.1, 1.6.1.2, 1.6.1.3 | YH_bin_26_GM001145 | -
Nitrite Reductase (NADH) | 5 H+ + 3 NADH + Nitrite → 2 H2O + 3 NAD+ + Ammonium | cytosol | 1.7.1.15, 1.7.1.4 | YH_bin_26_GM000205 | -
Quinol monooxygenase (Ubiquinol-8) | 2 O2 + Ubiquinol-8 → 2 H+ + 2 Superoxide anion + Ubiquinone-8 | cytosol | - | - | -
NAD(P) transhydrogenase (periplasm) | 2 H+ [periplasm] + NADH [cytosol] + NADP+ [cytosol] → 2 H+ [cytosol] + NAD+ [cytosol] + NADPH [cytosol] | several | 1.6.1.1 | YH_bin_26_GM001145 | -
Thioredoxin reductase (NADPH) | H+ + NADPH + Oxidized thioredoxin → NADP+ + Reduced thioredoxin | cytosol | 1.6.4.5, 1.8.1.9 | YH_bin_26_GM000693 or YH_bin_26_GM002318 | -
Cytochrome oxidase bd (menaquinol-8: 2 protons) (periplasm) | 2 H+ [cytosol] + Menaquinol 8 [cytosol] + 0.5 O2 [cytosol] → H2O [cytosol] + 2 H+ [periplasm] + Menaquinone 8 [cytosol] | several | - | YH_bin_26_GM000561 | -
Formate Dehydrogenase (menaquinone-8) (periplasm) | Formate [periplasm] + 2 H+ [cytosol] + Menaquinone 8 [cytosol] → CO2 [periplasm] + H+ [periplasm] + Menaquinol 8 [cytosol] | several | - | YH_bin_26_GM001292 | -
Formate Dehydrogenase (menaquinone-8) (periplasm) | Formate [periplasm] + 2 H+ [cytosol] + Menaquinone 8 [cytosol] → CO2 [cytosol] + H+ [periplasm] + Menaquinol 8 [cytosol] | several | 1.2.2.1 | YH_bin_26_GM001292 | -
Glycerol-3-phosphate dehydrogenase (menaquinone-8) | Glycerol 3-phosphate + Menaquinone 8 → Dihydroxyacetone phosphate + Menaquinol 8 | cytosol | - | (YH_bin_26_GM001756 and YH_bin_26_GM001758) or (YH_bin_26_GM001757 and YH_bin_26_GM001758) or (YH_bin_26_GM001756 and YH_bin_26_GM001757 and YH_bin_26_GM001758) | -
Hydrogenase (menaquinone8: 2 protons) (periplasm) | Hydrogen [cytosol] + 2 H+ [cytosol] + Menaquinone 8 [cytosol] → 2 H+ [periplasm] + Menaquinol 8 [cytosol] | several | - | YH_bin_26_GM000820 | -
L-Lactate dehydrogenase (menaquinone) | L-Lactate + Menaquinone 8 → Menaquinol 8 + Pyruvate | cytosol | 1.1.2.3 | - | -
NADH dehydrogenase (menaquinone-8 & 0 protons) | H+ + Menaquinone 8 + NADH → Menaquinol 8 + NAD+ | cytosol | - | YH_bin_26_GM000013 | -
NADPH Quinone Reductase (Menaquinone-8) | H+ + Menaquinone 8 + NADPH → Menaquinol 8 + NADP+ | cytosol | - | YH_bin_26_GM000013 | -
Glycerol-3-phosphate dehydrogenase (demethylmenaquinone-8) | 2-Demethylmenaquinone 8 + Glycerol 3-phosphate → 2-Demethylmenaquinol 8 + Dihydroxyacetone phosphate | cytosol | 1.1.99.5 | (YH_bin_26_GM001756 and YH_bin_26_GM001758) or (YH_bin_26_GM001757 and YH_bin_26_GM001758) or (YH_bin_26_GM001756 and YH_bin_26_GM001757 and YH_bin_26_GM001758) | -
Thiosulfate Dehydrogenase Demethylmenaquinol 8  periplasm | 2-Demethylmenaquinol 8 [cytosol] + 2 H+ [periplasm] + Thiosulfate [periplasm] → 2-Demethylmenaquinone 8 [cytosol] + Hydrogen sulfide [periplasm] + 2 H+ [cytosol] + Sulfite [periplasm] | several | - | - | -
Hydrogenase (Demethylmenaquinone-8: 2 protons) (periplasm) | 2-Demethylmenaquinone 8 [cytosol] + Hydrogen [cytosol] + 2 H+ [cytosol] → 2-Demethylmenaquinol 8 [cytosol] + 2 H+ [periplasm] | several | 1.18.99.1 | YH_bin_26_GM000820 | -

Genes: YH_bin_26_GM000212, YH_bin_26_GM000561, YH_bin_26_GM001292, YH_bin_26_GM000915, YH_bin_26_GM001756, YH_bin_26_GM001758, YH_bin_26_GM001757, YH_bin_26_GM000820, YH_bin_26_GM001408, YH_bin_26_GM001409, YH_bin_26_GM000013, YH_bin_26_GM001885, YH_bin_26_GM001145, YH_bin_26_GM000205, YH_bin_26_GM000693, YH_bin_26_GM002318

Subsystem: Oxidative Phosphorylation